model_Formicicum_model (pg42876/Formicicum_project): Arginine and proline metabolism
Organism: an organism or community that the file does not name
5 reactions and 2 genes.

1. Hydroxyproline + NADP+ <=> L-1-Pyrroline-3-hydroxy-5-carboxylate + NADPH + H+ (R03293__cytop), EC 1.5.1.2
   Hydroxyproline + NADP+ <=> NADPH + L-1-Pyrroline-3-hydroxy-5-carboxylate + H+  (cytoplasmic)
   Genes: A994_00485
   KEGG R03293

2. Hydroxyproline + NAD+ <=> L-1-Pyrroline-3-hydroxy-5-carboxylate + NADH + H+ (R03291__cytop), EC 1.5.1.2
   Hydroxyproline + NAD+ <=> L-1-Pyrroline-3-hydroxy-5-carboxylate + NADH + H+  (cytoplasmic)
   Genes: A994_00485
   KEGG R03291

3. L-Ornithine => L-Proline + Ammonia (R00671__cytop), EC 4.3.1.12
   L-Ornithine => Ammonia + L-Proline  (cytoplasmic)
   Genes: A994_01885
   KEGG R00671

4. L-Proline + NADP+ <=> (S)-1-Pyrroline-5-carboxylate + NADPH + H+ (R01251__cytop), EC 1.5.1.2
   NADP+ + L-Proline <=> NADPH + (S)-1-Pyrroline-5-carboxylate + H+  (cytoplasmic)
   Genes: A994_00485
   KEGG R01251

5. L-Proline + NAD+ <=> (S)-1-Pyrroline-5-carboxylate + NADH + H+ (R01248__cytop), EC 1.5.1.21, 1.5.1.49, 1.5.1.1
   NAD+ + L-Proline <=> (S)-1-Pyrroline-5-carboxylate + NADH + H+  (cytoplasmic)
   KEGG R01248